Cysteine and methionine metabolism in Limosilactobacillus reuteri
Subsystem of Lactobacillus reuteri strain 114q (Tjmoutinho/Lactobacillus), a genome-scale metabolic model of Limosilactobacillus reuteri. It holds 10 reactions and 15 genes.
The model file names no subsystems; reactions are grouped by the subsystem or pathway that their identifiers have in BiGG, VMH, KEGG or MetaCyc, so a group may be only a fragment of its pathway.

- H2O + 5-Methylthioadenosine <-> Adenine + 5-Methylthio-D-ribose in the cytosol. Methylthioadenosine methylthioribohydrolase (EC 3.2.2.16, 3.2.2.9), encoded by 1598_._327_._peg_._997 and 1598_._327_._peg_._997.
- H2O + S-Adenosyl-homocysteine <-> Adenine + S-Ribosylhomocysteine in the cytosol. S-Adenosyl-L-homocysteine homocysteinylribohydrolase (EC 3.2.2.9), encoded by 1598_._327_._peg_._997 and 1598_._327_._peg_._997.
- NAD + 3-Mercaptolactate <-> NADH + H+ + Mercaptopyruvate in the cytosol. 3-Mercaptolactate:NAD+ oxidoreductase (EC 1.1.1.27), encoded by 1598_._327_._peg_._119 or 1598_._327_._peg_._1205 or 1598_._327_._peg_._1303 or 1598_._327_._peg_._1628 or 1598_._327_._peg_._2123 or 1598_._327_._peg_._49 or 1598_._327_._peg_._886.
- L-Glutamate + 4-methylthio 2-oxobutyrate <-> 2-Oxoglutarate + L-Methionine in the cytosol. 2-keto-4-methylthiobutyrate transamination (EC 2.6.1.5, 2.6.1.57), encoded by 1598_._327_._peg_._2233.
- Homocysteine + 5-Methyltetrahydropteroyltri-L-glutamate <-> L-Methionine + Tetrahydropteroyltri-L-glutamate in the cytosol. 5-Methyltetrahydropteroyltri-L-glutamate:L-homocysteine S-methyltransferase (EC 2.1.1.14), encoded by 1598_._327_._peg_._463.
- H2O + ATP + L-Methionine -> Phosphate + PPi + S-Adenosyl-L-methionine + H+ in the cytosol. ATP:L-methionine S-adenosyltransferase (EC 2.5.1.6), encoded by 1598_._327_._peg_._25.
- H2O + S-Adenosyl-homocysteine <-> Homocysteine + Adenosine in the cytosol. S-Adenosyl-L-homocysteine hydrolase (EC 3.3.1.1), encoded by 1598_._327_._peg_._1285.
- Succinyl-CoA + L-Homoserine -> CoA + O-Succinyl-L-homoserine in the cytosol. Succinyl-CoA:L-homoserine O-succinyltransferase (EC 2.3.1.46), encoded by 1598_._327_._peg_._348.
- H2S + O-Acetyl-L-serine -> Acetate + L-Cysteine in the cytosol. O3-acetyl-L-serine:hydrogen-sulfide 2-amino-2-carboxyethyltransferase (EC 2.5.1.47, 2.5.1.65), encoded by 1598_._327_._peg_._347.
- H2O + L-Cysteine -> NH3 + Pyruvate + H+ + H2S in the cytosol. L-Cysteine hydrogen-sulfide-lyase (deaminating; pyruvate-forming) (EC 4.1.99.1, 4.4.1.1, 4.4.1.28), encoded by 1598_._327_._peg_._2176.